Histidine metabolism - Rhodococcus sp. M8-35
KEGG pathway rhmz00340
Organism: Rhodococcus sp. M8-35 (Prokaryotes > Bacteria > Actinomycetota > Rhodococcus)
Projected from a reference pathway through KEGG orthologs, so not all of it need apply to this organism.
Only part of this genome's gene assignments is listed here.
Class: Metabolism > Amino acid metabolism

Reactions:
- L-Histidinol => L-Histidinal. L-Histidinol + NAD+ <=> L-Histidinal + NADH + H+ (R03012, EC 1.1.1.23). Catalysed by histidinol dehydrogenase: hisD (QWU03_05315).
- L-Histidinal => L-Histidine. L-Histidinal + H2O + NAD+ <=> L-Histidine + NADH + H+ (R01163, EC 1.1.1.23). Catalysed by histidinol dehydrogenase: hisD.
- L-Glutamate + L-Cysteine => gamma-L-Glutamyl-L-cysteine. ATP + L-Glutamate + L-Cysteine <=> ADP + Orthophosphate + gamma-L-Glutamyl-L-cysteine (R00894, EC 6.3.2.2). Catalysed by glutamate---cysteine ligase: egtA (QWU03_25530).
- Imidazole-4-acetaldehyde => Imidazole-4-acetate. Imidazole-4-acetaldehyde + NAD+ + H2O <=> Imidazole-4-acetate + NADH + H+ (R04065, EC 1.2.1.3). Catalysed by aldehyde dehydrogenase (NAD+): QWU03_23575.
